Pathway: Biosynthesis of secondary metabolites - Leptotrichia trevisanii (part 1 of 2)
KEGG pathway lte01110
Organism: Leptotrichia trevisanii (Prokaryotes > Bacteria > Fusobacteriota > Leptotrichia)
The steps and any description are KEGG's general ones. This genome's genes are matched to them by orthology.
Only part of this genome's gene assignments is listed here.
Class: Pathway map

Valine/isoleucine biosynthesis, pyruvate => valine / 2-oxobutanoate => isoleucine (module M00019, complete in this genome):
Step 1: Pyruvate <=> (S)-2-Acetolactate. (S)-2-Acetolactate + CO2 <=> 2 Pyruvate (R00226, EC 2.2.1.6). Catalysed by acetolactate synthase I/II/III large subunit: JMUB4039_0681; acetolactate synthase I/III small subunit: JMUB4039_0682.
Step 2: (S)-2-Acetolactate <=> 3-Hydroxy-3-methyl-2-oxobutanoic acid (R05071, EC 1.1.1.86). Catalysed by ketol-acid reductoisomerase: JMUB4039_0717.
Step 3: 3-Hydroxy-3-methyl-2-oxobutanoic acid <=> (R)-2,3-Dihydroxy-3-methylbutanoate. (R)-2,3-Dihydroxy-3-methylbutanoate + NADP+ <=> 3-Hydroxy-3-methyl-2-oxobutanoic acid + NADPH + H+ (R04440, EC 1.1.1.86). Catalysed by ketol-acid reductoisomerase: JMUB4039_0717.
Alternative to steps 2-3: (S)-2-Acetolactate => (R)-2,3-Dihydroxy-3-methylbutanoate. (R)-2,3-Dihydroxy-3-methylbutanoate + NADP+ <=> (S)-2-Acetolactate + NADPH + H+ (R04439, EC 1.1.1.86). Catalysed by ketol-acid reductoisomerase: JMUB4039_0717.
Step 4: (R)-2,3-Dihydroxy-3-methylbutanoate <=> 3-Methyl-2-oxobutanoic acid. (R)-2,3-Dihydroxy-3-methylbutanoate <=> 3-Methyl-2-oxobutanoic acid + H2O (R04441, EC 4.2.1.9). Catalysed by dihydroxy-acid dehydratase: JMUB4039_0677.
Step 5: 3-Methyl-2-oxobutanoic acid <=> L-Valine. L-Valine + 2-Oxoglutarate <=> 3-Methyl-2-oxobutanoic acid + L-Glutamate (R01214, EC 2.6.1.42). Catalysed by branched-chain amino acid aminotransferase: JMUB4039_0308.
Step 6: New starting compound: 2-Oxobutanoate <=> (S)-2-Aceto-2-hydroxybutanoate. Pyruvate + 2-Oxobutanoate <=> (S)-2-Aceto-2-hydroxybutanoate + CO2 (R08648, EC 2.2.1.6). Catalysed by acetolactate synthase I/II/III large subunit: JMUB4039_0681; acetolactate synthase I/III small subunit: JMUB4039_0682.
Step 7: (S)-2-Aceto-2-hydroxybutanoate <=> (R)-3-Hydroxy-3-methyl-2-oxopentanoate (R05069, EC 1.1.1.86). Catalysed by ketol-acid reductoisomerase: JMUB4039_0717.
Step 8: (R)-3-Hydroxy-3-methyl-2-oxopentanoate <=> (R)-2,3-Dihydroxy-3-methylpentanoate. (R)-2,3-Dihydroxy-3-methylpentanoate + NADP+ <=> (R)-3-Hydroxy-3-methyl-2-oxopentanoate + NADPH + H+ (R05068, EC 1.1.1.86). Catalysed by ketol-acid reductoisomerase: JMUB4039_0717.
Step 9: (R)-2,3-Dihydroxy-3-methylpentanoate <=> (S)-3-Methyl-2-oxopentanoic acid. (R)-2,3-Dihydroxy-3-methylpentanoate <=> (S)-3-Methyl-2-oxopentanoic acid + H2O (R05070, EC 4.2.1.9). Catalysed by dihydroxy-acid dehydratase: JMUB4039_0677.
Step 10: (S)-3-Methyl-2-oxopentanoic acid <=> L-Isoleucine. L-Isoleucine + 2-Oxoglutarate <=> (S)-3-Methyl-2-oxopentanoic acid + L-Glutamate (R02199, EC 2.6.1.42). Catalysed by branched-chain amino acid aminotransferase: JMUB4039_0308.

Histidine biosynthesis, PRPP => histidine (module M00026, complete in this genome):
Step 1: 5-Phospho-alpha-D-ribose 1-diphosphate <=> 1-(5-Phospho-D-ribosyl)-ATP. 1-(5-Phospho-D-ribosyl)-ATP + Diphosphate <=> ATP + 5-Phospho-alpha-D-ribose 1-diphosphate (R01071, EC 2.4.2.17). Catalysed by ATP phosphoribosyltransferase: JMUB4039_1348.
Step 2: 1-(5-Phospho-D-ribosyl)-ATP <=> Phosphoribosyl-AMP. 1-(5-Phospho-D-ribosyl)-ATP + H2O <=> Phosphoribosyl-AMP + Diphosphate (R04035, EC 3.6.1.31). Catalysed by phosphoribosyl-AMP cyclohydrolase / phosphoribosyl-ATP pyrophosphohydrolase: JMUB4039_1310.
Step 3: Phosphoribosyl-AMP <=> 5-(5-Phospho-D-ribosylaminoformimino)-1-(5-phosphoribosyl)-imidazole-4-carboxamide. Phosphoribosyl-AMP + H2O <=> 5-(5-Phospho-D-ribosylaminoformimino)-1-(5-phosphoribosyl)-imidazole-4-carboxamide (R04037, EC 3.5.4.19). Catalysed by phosphoribosyl-AMP cyclohydrolase / phosphoribosyl-ATP pyrophosphohydrolase: JMUB4039_1310.
Step 4: 5-(5-Phospho-D-ribosylaminoformimino)-1-(5-phosphoribosyl)-imidazole-4-carboxamide <=> N-(5'-Phospho-D-1'-ribulosylformimino)-5-amino-1-(5''-phospho-D-ribosyl)-4-imidazolecarboxamide (R04640, EC 5.3.1.16). Catalysed by phosphoribosylformimino-5-aminoimidazole carboxamide ribotide isomerase: JMUB4039_1305.
Step 5: N-(5'-Phospho-D-1'-ribulosylformimino)-5-amino-1-(5''-phospho-D-ribosyl)-4-imidazolecarboxamide <=> D-erythro-1-(Imidazol-4-yl)glycerol 3-phosphate. N-(5'-Phospho-D-1'-ribulosylformimino)-5-amino-1-(5''-phospho-D-ribosyl)-4-imidazolecarboxamide + L-Glutamine <=> D-erythro-1-(Imidazol-4-yl)glycerol 3-phosphate + 1-(5'-Phosphoribosyl)-5-amino-4-imidazolecarboxamide + L-Glutamate (R04558, EC 4.3.2.10). Catalysed by imidazole glycerol-phosphate synthase subunit HisF: JMUB4039_1306; imidazole glycerol-phosphate synthase subunit HisH: hisH (JMUB4039_1303).
Step 6: D-erythro-1-(Imidazol-4-yl)glycerol 3-phosphate <=> 3-(Imidazol-4-yl)-2-oxopropyl phosphate. D-erythro-1-(Imidazol-4-yl)glycerol 3-phosphate <=> 3-(Imidazol-4-yl)-2-oxopropyl phosphate + H2O (R03457, EC 4.2.1.19). Catalysed by imidazoleglycerol-phosphate dehydratase: JMUB4039_1342.
Step 7: 3-(Imidazol-4-yl)-2-oxopropyl phosphate <=> L-Histidinol phosphate. L-Histidinol phosphate + 2-Oxoglutarate <=> 3-(Imidazol-4-yl)-2-oxopropyl phosphate + L-Glutamate (R03243, EC 2.6.1.9). Catalysed by histidinol-phosphate aminotransferase: JMUB4039_1344.
Step 8: L-Histidinol phosphate <=> L-Histidinol. L-Histidinol phosphate + H2O <=> L-Histidinol + Orthophosphate (R03013, EC 3.1.3.15). Catalysed by histidinol-phosphatase (PHP family): JMUB4039_1312, JMUB4039_1458, JMUB4039_1615.
Step 9: L-Histidinol <=> L-Histidinal. L-Histidinol + NAD+ <=> L-Histidinal + NADH + H+ (R03012, EC 1.1.1.23). Catalysed by histidinol dehydrogenase: JMUB4039_1347.
Step 10: L-Histidinal <=> L-Histidine. L-Histidinal + H2O + NAD+ <=> L-Histidine + NADH + H+ (R01163, EC 1.1.1.23). Catalysed by histidinol dehydrogenase: JMUB4039_1347.

Threonine biosynthesis, aspartate => homoserine => threonine (module M00018, complete in this genome):
Step 1: L-Aspartate <=> 4-Phospho-L-aspartate. ATP + L-Aspartate <=> ADP + 4-Phospho-L-aspartate (R00480, EC 2.7.2.4). Catalysed by aspartate kinase: JMUB4039_0926, JMUB4039_1480.
Step 2: 4-Phospho-L-aspartate <=> L-Aspartate 4-semialdehyde. L-Aspartate 4-semialdehyde + Orthophosphate + NADP+ <=> 4-Phospho-L-aspartate + NADPH + H+ (R02291, EC 1.2.1.11). Catalysed by aspartate-semialdehyde dehydrogenase: JMUB4039_1639.
Step 3: L-Aspartate 4-semialdehyde <=> L-Homoserine. L-Homoserine + NAD+ <=> L-Aspartate 4-semialdehyde + NADH + H+ (R01773, EC 1.1.1.3). Catalysed by homoserine dehydrogenase: JMUB4039_1481. Alternatively: L-Homoserine + NADP+ <=> L-Aspartate 4-semialdehyde + NADPH + H+ (R01775, EC 1.1.1.3). Catalysed by homoserine dehydrogenase: JMUB4039_1481.
Step 4: L-Homoserine <=> O-Phospho-L-homoserine. ATP + L-Homoserine <=> ADP + O-Phospho-L-homoserine (R01771, EC 2.7.1.39). Catalysed by homoserine kinase: JMUB4039_1198.
Step 5: O-Phospho-L-homoserine <=> L-Threonine. O-Phospho-L-homoserine + H2O <=> L-Threonine + Orthophosphate (R01466, EC 4.2.3.1). Catalysed by threonine synthase: JMUB4039_1449.

Leucine biosynthesis, 2-oxoisovalerate => 2-oxoisocaproate (module M00432, complete in this genome):
Step 1: 3-Methyl-2-oxobutanoic acid + Acetyl-CoA <=> alpha-Isopropylmalate. alpha-Isopropylmalate + CoA <=> Acetyl-CoA + 3-Methyl-2-oxobutanoic acid + H2O (R01213, EC 2.3.3.13). Catalysed by 2-isopropylmalate synthase: JMUB4039_0685.
Step 2: alpha-Isopropylmalate <=> (2R,3S)-3-Isopropylmalate. alpha-Isopropylmalate <=> 2-Isopropylmaleate + H2O (R03968, EC 4.2.1.33). Catalysed by 3-isopropylmalate/(R)-2-methylmalate dehydratase large subunit: JMUB4039_0698; 3-isopropylmalate/(R)-2-methylmalate dehydratase small subunit: JMUB4039_0701. Then: (2R,3S)-3-Isopropylmalate <=> 2-Isopropylmaleate + H2O (R04001, EC 4.2.1.33). Catalysed by 3-isopropylmalate/(R)-2-methylmalate dehydratase large subunit: JMUB4039_0698; 3-isopropylmalate/(R)-2-methylmalate dehydratase small subunit: JMUB4039_0701.
Step 3: (2R,3S)-3-Isopropylmalate => 4-Methyl-2-oxopentanoate. (2R,3S)-3-Isopropylmalate + NAD+ <=> (2S)-2-Isopropyl-3-oxosuccinate + NADH + H+ (R04426, EC 1.1.1.85). Catalysed by 3-isopropylmalate dehydrogenase: JMUB4039_0711. Then: 4-Methyl-2-oxopentanoate + CO2 <=> (2S)-2-Isopropyl-3-oxosuccinate (R01652). Non-enzymatic.

dTDP-L-Rha biosynthesis, Glc-1P => dTDP-L-Rha (module M00793, complete in this genome):
Step 1: D-Glucose 1-phosphate <=> dTDP-glucose. dTTP + D-Glucose 1-phosphate <=> Diphosphate + dTDP-glucose (R02328, EC 2.7.7.24). Catalysed by glucose-1-phosphate thymidylyltransferase: rmlA (JMUB4039_0117).
Step 2: dTDP-glucose <=> dTDP-4-oxo-6-deoxy-D-glucose. dTDP-glucose <=> dTDP-4-oxo-6-deoxy-D-glucose + H2O (R06513, EC 4.2.1.46). Catalysed by dTDP-glucose 4,6-dehydratase: JMUB4039_2345.
Step 3: dTDP-4-oxo-6-deoxy-D-glucose <=> dTDP-4-dehydro-beta-L-rhamnose (R06514, EC 5.1.3.13). Catalysed by dTDP-4-dehydrorhamnose 3,5-epimerase: rfbC (JMUB4039_2346).
Step 4: dTDP-4-dehydro-beta-L-rhamnose <=> dTDP-L-rhamnose. dTDP-L-rhamnose + NADP+ <=> dTDP-4-dehydro-beta-L-rhamnose + NADPH + H+ (R02777, EC 1.1.1.133). Catalysed by dTDP-4-dehydrorhamnose reductase: JMUB4039_0100.

C10-C20 isoprenoid biosynthesis, bacteria (module M00364, complete in this genome):
Step 1: Dimethylallyl diphosphate + Isopentenyl diphosphate <=> Geranyl diphosphate. Dimethylallyl diphosphate + Isopentenyl diphosphate <=> Diphosphate + Geranyl diphosphate (R01658, EC 2.5.1.1). Catalysed by geranylgeranyl diphosphate synthase, type II: JMUB4039_0561.
Step 2: Geranyl diphosphate + Isopentenyl diphosphate <=> trans,trans-Farnesyl diphosphate. Geranyl diphosphate + Isopentenyl diphosphate <=> Diphosphate + trans,trans-Farnesyl diphosphate (R02003, EC 2.5.1.10). Catalysed by geranylgeranyl diphosphate synthase, type II: JMUB4039_0561.
Step 3: trans,trans-Farnesyl diphosphate + Isopentenyl diphosphate <=> Geranylgeranyl diphosphate. trans,trans-Farnesyl diphosphate + Isopentenyl diphosphate <=> Diphosphate + Geranylgeranyl diphosphate (R02061, EC 2.5.1.29). Catalysed by geranylgeranyl diphosphate synthase, type II: JMUB4039_0561.

Cysteine biosynthesis, serine => cysteine (module M00021, complete in this genome):
Step 1: L-Serine <=> O-Acetyl-L-serine. L-Serine + Acetyl-CoA <=> O-Acetyl-L-serine + CoA (R00586, EC 2.3.1.30). Catalysed by serine O-acetyltransferase: JMUB4039_0125.
Step 2: O-Acetyl-L-serine + Hydrogen sulfide <=> L-Cysteine. O-Acetyl-L-serine + Hydrogen sulfide <=> L-Cysteine + Acetate (R00897, EC 2.5.1.47). Catalysed by cysteine synthase: JMUB4039_0124.

Riboflavin biosynthesis, plants and bacteria, GTP => riboflavin/FMN/FAD (module M00125, partly present):
Step 1: GTP <=> 2,5-Diamino-6-(5-phospho-D-ribosylamino)pyrimidin-4(3H)-one. GTP + 4 H2O <=> Formate + 2,5-Diamino-6-(5-phospho-D-ribosylamino)pyrimidin-4(3H)-one + 2 Orthophosphate (R00425, EC 3.5.4.25). Catalysed by 3,4-dihydroxy 2-butanone 4-phosphate synthase / GTP cyclohydrolase II: JMUB4039_1628.
Step 2: 2,5-Diamino-6-(5-phospho-D-ribosylamino)pyrimidin-4(3H)-one <=> 5-Amino-6-(5'-phosphoribosylamino)uracil. 2,5-Diamino-6-(5-phospho-D-ribosylamino)pyrimidin-4(3H)-one + H2O <=> 5-Amino-6-(5'-phosphoribosylamino)uracil + Ammonia (R03459, EC 3.5.4.26). Catalysed by diaminohydroxyphosphoribosylaminopyrimidine deaminase / 5-amino-6-(5-phosphoribosylamino)uracil reductase: JMUB4039_1626.
Step 3: 5-Amino-6-(5'-phosphoribosylamino)uracil <=> 5-Amino-6-(5'-phospho-D-ribitylamino)uracil. 5-Amino-6-(5'-phospho-D-ribitylamino)uracil + NADP+ <=> 5-Amino-6-(5'-phosphoribosylamino)uracil + NADPH + H+ (R03458, EC 1.1.1.193). Catalysed by diaminohydroxyphosphoribosylaminopyrimidine deaminase / 5-amino-6-(5-phosphoribosylamino)uracil reductase: JMUB4039_1626.
Step 4: 5-Amino-6-(5'-phospho-D-ribitylamino)uracil <=> 5-Amino-6-(1-D-ribitylamino)uracil. Reaction R07280.
Step 5: New starting compound: D-Ribulose 5-phosphate <=> L-3,4-Dihydroxybutan-2-one 4-phosphate. D-Ribulose 5-phosphate <=> L-3,4-Dihydroxybutan-2-one 4-phosphate + Formate (R07281, EC 4.1.99.12). Catalysed by 3,4-dihydroxy 2-butanone 4-phosphate synthase / GTP cyclohydrolase II: JMUB4039_1628.
Step 6: 5-Amino-6-(1-D-ribitylamino)uracil + L-3,4-Dihydroxybutan-2-one 4-phosphate <=> 6,7-Dimethyl-8-(D-ribityl)lumazine. 5-Amino-6-(1-D-ribitylamino)uracil + L-3,4-Dihydroxybutan-2-one 4-phosphate <=> 6,7-Dimethyl-8-(D-ribityl)lumazine + 2 H2O + Orthophosphate (R04457, EC 2.5.1.78). Catalysed by 6,7-dimethyl-8-ribityllumazine synthase: ribH (JMUB4039_1625).
Step 7: 6,7-Dimethyl-8-(D-ribityl)lumazine <=> Riboflavin. 2 6,7-Dimethyl-8-(D-ribityl)lumazine <=> Riboflavin + 5-Amino-6-(1-D-ribitylamino)uracil (R00066, EC 2.5.1.9). Catalysed by riboflavin synthase: JMUB4039_1627.
Step 8: Riboflavin <=> FMN. ATP + Riboflavin <=> ADP + FMN (R00549, EC 2.7.1.26). Catalysed by riboflavin kinase / FMN adenylyltransferase: JMUB4039_1319.
Step 9: FMN <=> FAD. ATP + FMN <=> Diphosphate + FAD (R00161, EC 2.7.7.2). Catalysed by riboflavin kinase / FMN adenylyltransferase: JMUB4039_1319.

Lysine biosynthesis, DAP aminotransferase pathway, aspartate => lysine (module M00527, partly present):
Step 1: L-Aspartate <=> 4-Phospho-L-aspartate. Reaction R00480 (JMUB4039_0926, JMUB4039_1480), as in step 1 of module M00018.
Step 2: 4-Phospho-L-aspartate <=> L-Aspartate 4-semialdehyde. Reaction R02291 (JMUB4039_1639), as in step 2 of module M00018.
Step 3: L-Aspartate 4-semialdehyde <=> (2S,4S)-4-Hydroxy-2,3,4,5-tetrahydrodipicolinate. L-Aspartate 4-semialdehyde + Pyruvate <=> (2S,4S)-4-Hydroxy-2,3,4,5-tetrahydrodipicolinate + H2O (R10147, EC 4.3.3.7). Catalysed by 4-hydroxy-tetrahydrodipicolinate synthase: JMUB4039_0923.
Step 4: (2S,4S)-4-Hydroxy-2,3,4,5-tetrahydrodipicolinate <=> 2,3,4,5-Tetrahydrodipicolinate. 2,3,4,5-Tetrahydrodipicolinate + NAD+ + H2O <=> (2S,4S)-4-Hydroxy-2,3,4,5-tetrahydrodipicolinate + NADH + H+ (R04198, EC 1.17.1.8). Catalysed by 4-hydroxy-tetrahydrodipicolinate reductase: JMUB4039_1680. Alternatively: 2,3,4,5-Tetrahydrodipicolinate + NADP+ + H2O <=> (2S,4S)-4-Hydroxy-2,3,4,5-tetrahydrodipicolinate + NADPH + H+ (R04199, EC 1.17.1.8). Catalysed by 4-hydroxy-tetrahydrodipicolinate reductase: JMUB4039_1680.
Step 5: 2,3,4,5-Tetrahydrodipicolinate <=> LL-2,6-Diaminoheptanedioate. Reaction R07613.
Step 6: LL-2,6-Diaminoheptanedioate <=> meso-2,6-Diaminoheptanedioate (R02735, EC 5.1.1.7). Catalysed by diaminopimelate epimerase: JMUB4039_0924.
Step 7: meso-2,6-Diaminoheptanedioate <=> L-Lysine. meso-2,6-Diaminoheptanedioate <=> L-Lysine + CO2 (R00451, EC 4.1.1.20). Catalysed by diaminopimelate decarboxylase: JMUB4039_0927.

Siroheme biosynthesis, glutamyl-tRNA => siroheme (module M00846, partly present):
Step 1: L-Glutamyl-tRNA(Glu) <=> (S)-4-Amino-5-oxopentanoate. L-Glutamyl-tRNA(Glu) + NADPH + H+ <=> (S)-4-Amino-5-oxopentanoate + tRNA(Glu) + NADP+ (R04109, EC 1.2.1.70). Catalysed by glutamyl-tRNA reductase: JMUB4039_2419.
Step 2: (S)-4-Amino-5-oxopentanoate <=> 5-Aminolevulinate. 5-Aminolevulinate <=> (S)-4-Amino-5-oxopentanoate (R02272, EC 5.4.3.8). Catalysed by glutamate-1-semialdehyde 2,1-aminomutase: JMUB4039_0670.
Step 3: 5-Aminolevulinate <=> Porphobilinogen. 2 5-Aminolevulinate <=> Porphobilinogen + 2 H2O (R00036, EC 4.2.1.24). Catalysed by porphobilinogen synthase: JMUB4039_0379.
Step 4: Porphobilinogen <=> Hydroxymethylbilane. 4 Porphobilinogen + H2O <=> Hydroxymethylbilane + 4 Ammonia (R00084, EC 2.5.1.61). Catalysed by hydroxymethylbilane synthase: hemC (JMUB4039_2420).
Step 5: Hydroxymethylbilane <=> Uroporphyrinogen III. Hydroxymethylbilane <=> Uroporphyrinogen III + H2O (R03165, EC 4.2.1.75). Catalysed by uroporphyrinogen III methyltransferase / synthase: JMUB4039_2421.
Step 6: Uroporphyrinogen III <=> Precorrin 2. 2 S-Adenosyl-L-methionine + Uroporphyrinogen III <=> 2 S-Adenosyl-L-homocysteine + Precorrin 2 (R03194, EC 2.1.1.107). Catalysed by uroporphyrinogen III methyltransferase / synthase: JMUB4039_2421.
Step 7: Precorrin 2 <=> Sirohydrochlorin. Precorrin 2 + NAD+ <=> Sirohydrochlorin + NADH + H+ (R03947, EC 1.3.1.76). Catalysed by precorrin-2 dehydrogenase: JMUB4039_0378.
Step 8: Sirohydrochlorin <=> Siroheme. Reaction R02864.

Shikimate pathway, phosphoenolpyruvate + erythrose-4P => chorismate (module M00022, partly present):
Step 1: Phosphoenolpyruvate + D-Erythrose 4-phosphate <=> 2-Dehydro-3-deoxy-D-arabino-heptonate 7-phosphate. Phosphoenolpyruvate + D-Erythrose 4-phosphate + H2O <=> 2-Dehydro-3-deoxy-D-arabino-heptonate 7-phosphate + Orthophosphate (R01826, EC 2.5.1.54). Catalysed by 3-deoxy-7-phosphoheptulonate synthase: JMUB4039_0346.
Step 2: 2-Dehydro-3-deoxy-D-arabino-heptonate 7-phosphate <=> 3-Dehydroquinate. 2-Dehydro-3-deoxy-D-arabino-heptonate 7-phosphate <=> 3-Dehydroquinate + Orthophosphate (R03083, EC 4.2.3.4). Catalysed by 3-dehydroquinate synthase: JMUB4039_0350.
Step 3: 3-Dehydroquinate <=> 3-Dehydroshikimate. 3-Dehydroquinate <=> 3-Dehydroshikimate + H2O (R03084, EC 4.2.1.10). Catalysed by 3-dehydroquinate dehydratase II: JMUB4039_1830.
Step 4: 3-Dehydroshikimate <=> Shikimate. Reaction R02413.
Step 5: Shikimate <=> Shikimate 3-phosphate. ATP + Shikimate <=> ADP + Shikimate 3-phosphate (R02412, EC 2.7.1.71). Catalysed by shikimate kinase: JMUB4039_1829.
Step 6: Shikimate 3-phosphate <=> 5-O-(1-Carboxyvinyl)-3-phosphoshikimate. Phosphoenolpyruvate + Shikimate 3-phosphate <=> Orthophosphate + 5-O-(1-Carboxyvinyl)-3-phosphoshikimate (R03460, EC 2.5.1.19). Catalysed by 3-phosphoshikimate 1-carboxyvinyltransferase: JMUB4039_0356.
Step 7: 5-O-(1-Carboxyvinyl)-3-phosphoshikimate <=> Chorismate. 5-O-(1-Carboxyvinyl)-3-phosphoshikimate <=> Chorismate + Orthophosphate (R01714, EC 4.2.3.5). Catalysed by chorismate synthase: JMUB4039_0357.

C5 isoprenoid biosynthesis, mevalonate pathway (module M00095, partly present):
Step 1: Acetyl-CoA <=> Acetoacetyl-CoA. Reaction R00238.
Step 2: Acetoacetyl-CoA + Acetyl-CoA <=> (S)-3-Hydroxy-3-methylglutaryl-CoA. (S)-3-Hydroxy-3-methylglutaryl-CoA + CoA <=> Acetyl-CoA + H2O + Acetoacetyl-CoA (R01978, EC 2.3.3.10). Catalysed by hydroxymethylglutaryl-CoA synthase: JMUB4039_1474.
Step 3: (S)-3-Hydroxy-3-methylglutaryl-CoA <=> (R)-Mevalonate. Reaction R02082.
Step 4: (R)-Mevalonate <=> (R)-5-Phosphomevalonate. ATP + (R)-Mevalonate <=> ADP + (R)-5-Phosphomevalonate (R02245, EC 2.7.1.36). Catalysed by mevalonate kinase: JMUB4039_0129.
Step 5: (R)-5-Phosphomevalonate <=> (R)-5-Diphosphomevalonate. ATP + (R)-5-Phosphomevalonate <=> ADP + (R)-5-Diphosphomevalonate (R03245, EC 2.7.4.2). Catalysed by phosphomevalonate kinase: JMUB4039_1796.
Step 6: (R)-5-Diphosphomevalonate <=> Isopentenyl diphosphate. ATP + (R)-5-Diphosphomevalonate <=> ADP + Orthophosphate + Isopentenyl diphosphate + CO2 (R01121, EC 4.1.1.33). Catalysed by diphosphomevalonate decarboxylase: JMUB4039_0130.
Step 7: Isopentenyl diphosphate <=> Dimethylallyl diphosphate (R01123, EC 5.3.3.2). Catalysed by isopentenyl-diphosphate Delta-isomerase: JMUB4039_1797.

Ornithine-ammonia cycle (module M00978, partly present):
Step 1: Ammonia <=> L-Glutamine. ATP + L-Glutamate + Ammonia <=> ADP + Orthophosphate + L-Glutamine (R00253, EC 6.3.1.2). Catalysed by glutamine synthetase: JMUB4039_1924.
Step 2: L-Glutamine <=> Carbamoyl phosphate. 2 ATP + L-Glutamine + HCO3- + H2O <=> 2 ADP + Orthophosphate + L-Glutamate + Carbamoyl phosphate (R00575, EC 6.3.5.5). Catalysed by carbamoyl-phosphate synthase large subunit: carB (JMUB4039_0990); carbamoyl-phosphate synthase small subunit: JMUB4039_0989.
Step 3: Carbamoyl phosphate <=> L-Citrulline. Carbamoyl phosphate + L-Ornithine <=> Orthophosphate + L-Citrulline (R01398, EC 2.1.3.3). Catalysed by ornithine carbamoyltransferase: JMUB4039_1693.
Step 4: L-Citrulline <=> N-(L-Arginino)succinate. ATP + L-Citrulline + L-Aspartate <=> AMP + Diphosphate + N-(L-Arginino)succinate (R01954, EC 6.3.4.5). Catalysed by argininosuccinate synthase: JMUB4039_0507.
Step 5: N-(L-Arginino)succinate <=> L-Arginine. N-(L-Arginino)succinate <=> Fumarate + L-Arginine (R01086, EC 4.3.2.1). Catalysed by argininosuccinate lyase: JMUB4039_1401.
Step 6: L-Arginine <=> CO2 + Ammonia. Reaction R13308.

Trehalose biosynthesis, D-glucose-1P => trehalose (module M00565, partly present):
Step 1: D-Glucose 1-phosphate <=> ADP-glucose. ATP + D-Glucose 1-phosphate <=> Diphosphate + ADP-glucose (R00948, EC 2.7.7.27). Catalysed by glucose-1-phosphate adenylyltransferase: JMUB4039_1957.
Step 2: ADP-glucose <=> Amylose. ADP-glucose + Amylose <=> ADP + Amylose (R02421, EC 2.4.1.21). Catalysed by starch synthase: JMUB4039_1956.
Step 3: Amylose <=> Starch (R02110, EC 2.4.1.18). Catalysed by 1,4-alpha-glucan branching enzyme: JMUB4039_0342.
Step 4: Starch <=> Maltodextrin. Reaction R11261.
Step 5: Maltodextrin <=> 1-alpha-D-[(1->4)-alpha-D-Glucosyl](n-1)-alpha-D-glucopyranoside. Reaction R01824.
Step 6: 1-alpha-D-[(1->4)-alpha-D-Glucosyl](n-1)-alpha-D-glucopyranoside <=> alpha,alpha-Trehalose. Reaction R11256.

Further reactions:
(S)-3-Hydroxy-3-methylglutaryl-CoA <=> (R)-Mevalonate. (R)-Mevalonate + CoA + 2 NAD+ <=> (S)-3-Hydroxy-3-methylglutaryl-CoA + 2 NADH + 2 H+ (R02081, EC 1.1.1.88). Catalysed by hydroxymethylglutaryl-CoA reductase: JMUB4039_1476.
L-Glutamate <=> L-Glutamyl-tRNA(Glu). tRNA(Glu) + L-Glutamate + ATP <=> L-Glutamyl-tRNA(Glu) + Diphosphate + AMP (R05578, EC 6.1.1.17). Catalysed by glutamyl-tRNA synthetase: JMUB4039_1385.
2-Phosphoglycolate <=> Glycolate. 2-Phosphoglycolate + H2O <=> Glycolate + Orthophosphate (R01334, EC 3.1.3.18). Catalysed by phosphoglycolate phosphatase: JMUB4039_0965.
Glycine <=> L-Serine. 5,10-Methylenetetrahydrofolate + Glycine + H2O <=> Tetrahydrofolate + L-Serine (R00945, EC 2.1.2.1). Catalysed by glycine hydroxymethyltransferase: glyA (JMUB4039_0949).
Glycine <=> Ammonia. Glycine + Tetrahydrofolate + NAD+ <=> 5,10-Methylenetetrahydrofolate + Ammonia + CO2 + NADH + H+ (R01221, EC 1.4.1.27). Catalysed by dihydrolipoyl dehydrogenase: lpdA (JMUB4039_0651).
D-Fructose 6-phosphate <=> D-Mannose 6-phosphate. D-Mannose 6-phosphate <=> D-Fructose 6-phosphate (R00772, EC 5.3.1.8). Catalysed by mannose-6-phosphate isomerase: JMUB4039_0291.
D-Mannose 1-phosphate <=> GDP-mannose. GTP + D-Mannose 1-phosphate <=> Diphosphate + GDP-mannose (R00885, EC 2.7.7.13). Catalysed by mannose-1-phosphate guanylyltransferase: JMUB4039_0515.
D-Glyceraldehyde 3-phosphate + Pyruvate <=> 1-Deoxy-D-xylulose 5-phosphate. Pyruvate + D-Glyceraldehyde 3-phosphate <=> 1-Deoxy-D-xylulose 5-phosphate + CO2 (R05636, EC 2.2.1.7). Catalysed by 1-deoxy-D-xylulose-5-phosphate synthase: JMUB4039_1483.
Indoleglycerol phosphate <=> Indole. Indoleglycerol phosphate <=> Indole + D-Glyceraldehyde 3-phosphate (R02340, EC 4.2.1.20). Catalysed by tryptophan synthase beta chain: trpB (JMUB4039_1112).
L-Methionine <=> S-Adenosyl-L-methionine. Orthophosphate + Diphosphate + S-Adenosyl-L-methionine <=> ATP + L-Methionine + H2O (R00177, EC 2.5.1.6). Catalysed by S-adenosylmethionine synthetase: JMUB4039_1145.
Acetyl-CoA + Oxaloacetate <=> Citrate. Citrate + CoA <=> Acetyl-CoA + H2O + Oxaloacetate (R00351, EC 2.3.3.5). Catalysed by 2-methylcitrate synthase: JMUB4039_1560.
Citrate <=> cis-Aconitate. Citrate <=> cis-Aconitate + H2O (R01325, EC 4.2.1.3). Catalysed by aconitate hydratase A / 2-methylisocitrate dehydratase: JMUB4039_1562.
cis-Aconitate <=> Isocitrate. Isocitrate <=> cis-Aconitate + H2O (R01900, EC 4.2.1.3). Catalysed by aconitate hydratase A / 2-methylisocitrate dehydratase: JMUB4039_1562.
Indoleglycerol phosphate <=> L-Tryptophan. L-Serine + Indoleglycerol phosphate <=> L-Tryptophan + D-Glyceraldehyde 3-phosphate + H2O (R02722, EC 4.2.1.20). Catalysed by tryptophan synthase beta chain: trpB.
Chorismate <=> Prephenate (R01715, EC 5.4.99.5). Catalysed by chorismate mutase / prephenate dehydratase: JMUB4039_1823.
Prephenate <=> Phenylpyruvate. Prephenate <=> Phenylpyruvate + H2O + CO2 (R01373, EC 4.2.1.51). Catalysed by chorismate mutase / prephenate dehydratase: JMUB4039_1823.
